Organism: Vibrio fluvialis PG41
Category: Metabolite Pathway / Metabolic
Propagated by homology from SMP0000906

## Summary
The synthesis of amino sugars and nucleotide sugars starts with the phosphorylation of N-Acetylmuramic acid (MurNac) through its transport from the periplasmic space to the cytoplasm. Once in the cytoplasm, MurNac and water undergo a reversible reaction through a N-acetylmuramic acid 6-phosphate etherase, producing a D-lactic acid and N-Acetyl-D-Glucosamine 6-phosphate. This latter compound can also be introduced into the cytoplasm through a phosphorylating PTS permase in the inner membrane that allows for the transport of N-Acetyl-D-glucosamine from the periplasmic space. N-Acetyl-D-Glucosamine 6-phosphate can also be obtained from chitin dependent reactions. Chitin is hydrated through a bifunctional chitinase to produce chitobiose. This in turn gets hydrated by a beta-hexosaminidase to produce N-acetyl-D-glucosamine. The latter undergoes an atp dependent phosphorylation leading to the production of N-Acetyl-D-Glucosamine 6-phosphate. N-Acetyl-D-Glucosamine 6-phosphate is then be deacetylated in order to produce Glucosamine 6-phosphate through a N-acetylglucosamine-6-phosphate deacetylase. This compound can either be isomerized or deaminated into Beta-D-fructofuranose 6-phosphate through a glucosamine-fructose-6-phosphate aminotransferase and a glucosamine-6-phosphate deaminase respectively. Glucosamine 6-phosphate undergoes a reversible reaction to glucosamine 1 phosphate through a phosphoglucosamine mutase. This compound is then acetylated through a bifunctional protein glmU to produce a N-Acetyl glucosamine 1-phosphate. N-Acetyl glucosamine 1-phosphate enters the nucleotide sugar synthesis by reacting with UTP and hydrogen ion through a bifunctional protein glmU releasing pyrophosphate and a Uridine diphosphate-N-acetylglucosamine.This compound can either be isomerized into a UDP-N-acetyl-D-mannosamine or undergo a reaction with phosphoenolpyruvic acid through UDP-N-acetylglucosamine 1-carboxyvinyltransferase releasing a phosphate and a UDP-N-Acetyl-alpha-D-glucosamine-enolpyruvate. UDP-N-acetyl-D-mannosamine undergoes a NAD dependent dehydrogenation through a UDP-N-acetyl-D-mannosamine dehydrogenase, releasing NADH, a hydrogen ion and a UDP-N-Acetyl-alpha-D-mannosaminuronate, This compound is then used in the production of enterobacterial common antigens. UDP-N-Acetyl-alpha-D-glucosamine-enolpyruvate is reduced through a NADPH dependent UDP-N-acetylenolpyruvoylglucosamine reductase, releasing a NADP and a UDP-N-acetyl-alpha-D-muramate. This compound is involved in the D-glutamine and D-glutamate metabolism.

Pathway: Amino Sugar and Nucleotide Sugar Metabolism II (SMP0430380)